# Tyrosine metabolism - Nostoc sp. PCC 7107
KEGG pathway nos00350
Organism: Nostoc sp. PCC 7107 (Prokaryotes > Bacteria > Cyanobacteriota > Nostoc)
Projected from a reference pathway through KEGG orthologs, so not all of it need apply to this organism.
Class: Metabolism > Amino acid metabolism

Reactions
- L-Tyrosine <=> 3-(4-Hydroxyphenyl)pyruvate. L-Tyrosine + 2-Oxoglutarate <=> 3-(4-Hydroxyphenyl)pyruvate + L-Glutamate (R00734, EC 2.6.1.1, 2.6.1.9). Catalysed by aspartate aminotransferase: Nos7107_1193; histidinol-phosphate aminotransferase: Nos7107_1978, Nos7107_3847.
- 3-(4-Hydroxyphenyl)pyruvate => Homogentisate. 3-(4-Hydroxyphenyl)pyruvate + Oxygen <=> Homogentisate + CO2 (R02521, EC 1.13.11.27). Catalysed by 4-hydroxyphenylpyruvate dioxygenase: Nos7107_5195.
- Tyramine => 4-Hydroxyphenylacetaldehyde. Tyramine + H2O + Oxygen <=> 4-Hydroxyphenylacetaldehyde + Ammonia + Hydrogen peroxide (R02382, EC 1.4.3.21). Catalysed by primary-amine oxidase: Nos7107_2452.
- 3-(4-Hydroxyphenyl)pyruvate <=> 2-Hydroxy-3-(4-hydroxyphenyl)propenoate (R03342, EC 5.3.2.1). Catalysed by phenylpyruvate tautomerase: Nos7107_4337.
- Succinate semialdehyde => Succinate. Succinate semialdehyde + NAD+ + H2O <=> Succinate + NADH + H+ (R00713, EC 1.2.1.16). Catalysed by succinate-semialdehyde dehydrogenase / glutarate-semialdehyde dehydrogenase: Nos7107_2227.
- Succinate semialdehyde => Succinate. Succinate semialdehyde + NADP+ + H2O <=> Succinate + NADPH + H+ (R00714, EC 1.2.1.16, 1.2.1.79). Catalysed by succinate-semialdehyde dehydrogenase / glutarate-semialdehyde dehydrogenase: Nos7107_2227.
- Dopamine => 3,4-Dihydroxyphenylacetaldehyde. Dopamine + H2O + Oxygen <=> 3,4-Dihydroxyphenylacetaldehyde + Ammonia + Hydrogen peroxide (R04300, EC 1.4.3.21). Catalysed by primary-amine oxidase: Nos7107_2452.
- 3,4-Dihydroxyphenylethyleneglycol <=> 3,4-Dihydroxymandelaldehyde. 3,4-Dihydroxyphenylethyleneglycol + NAD+ <=> 3,4-Dihydroxymandelaldehyde + NADH + H+ (R04880, EC 1.1.1.1). Catalysed by S-(hydroxymethyl)glutathione dehydrogenase / alcohol dehydrogenase: Nos7107_0605.
